31971.0 (lanl/friendlyNets): Pantothenate and CoA biosynthesis
Organism: Amedibacillus dolichus
6 reactions and 3 genes.
The model file names no subsystems; reactions are grouped by the subsystem or pathway that their identifiers have in BiGG, VMH, KEGG or MetaCyc, so a group may be only a fragment of its pathway.

1. ATP:pantothenate 4'-phosphotransferase, EC 2.7.1.33
   PAN + ATP → 4-phosphopantothenate + ADP + H+  (cytosol)
   Genes: WP_118365799.1

2. ATP:pantothenate 4'-phosphotransferase, EC 2.7.1.33
   N-Pantothenoylcysteine + ATP → (R)-4'-Phosphopantothenoyl-L-cysteine + ADP + H+  (cytosol)
   Genes: WP_118365799.1

3. ATP:pantothenate 4'-phosphotransferase, EC 2.7.1.33, 2.7.1.34
   Pantetheine + ATP → ADP + H+ + Phosphopantetheine  (cytosol)
   Genes: WP_118365799.1

4. ATP:pantetheine-4'-phosphate adenylyltransferase, EC 2.7.7.3
   Phosphopantetheine + ATP → PPi + Dephospho-CoA  (cytosol)
   Genes: WP_004797668.1

5. ATP:dephospho-CoA 3'-phosphotransferase, EC 2.7.1.24
   Dephospho-CoA + ATP → ADP + CoA + H+  (cytosol)
   Genes: WP_040462919.1

6. CoA:apo-[acyl-carrier-protein] pantetheinephosphotransferase, EC 2.7.8.-, 2.7.8.7
   CoA + apo-ACP → Adenosine 3-5-bisphosphate + ACP  (cytosol)